BiGGr 562_22307: Anaplerotic Reactions
Organism: Escherichia coli (genome 562.22307)
8 reactions and 10 genes.

1. Isocitrate lyase (ICL), EC 4.1.3.1
   isocitrate(3-) → glyoxylate + succinate(2-)  (cytosol)
   Genes: KLFKNNHE_03226

2. malate synthase (MALS), EC 2.3.3.9
   acetyl-CoA(4-) + glyoxylate + H2O → coenzyme A(4-) + hydron + (S)-malate(2-)  (cytosol)
   Genes: KLFKNNHE_03227 or KLFKNNHE_04299

3. malic enzyme (NAD) (ME1), EC 1.1.1.38, 1.1.1.39
   (S)-malate(2-) + NAD(1-) → CO2 + NADH(2-) + pyruvate  (cytosol)
   Genes: KLFKNNHE_01105

4. malic enzyme (NADP) (ME2), EC 1.1.1.40
   (S)-malate(2-) + NADP(3-) → CO2 + NADPH(4-) + pyruvate  (cytosol)
   Genes: KLFKNNHE_04917

5. inorganic triphosphatase (PPA2), EC 3.6.1.25
   H2O + triphosphate(4-) → hydron + phosphate + diphosphate(3-)  (cytosol)
   Genes: KLFKNNHE_04876 or KLFKNNHE_04655

6. inorganic diphosphatase (IDPh_1)
   H2O + diphosphate(3-) → hydron + 2 phosphate  (cytosol)
   Genes: KLFKNNHE_04655 or KLFKNNHE_04876 or KLFKNNHE_02938

7. phosphoenolpyruvate carboxykinase (PPCK), EC 4.1.1.49
   ATP(4-) + oxaloacetate(2-) → ADP(3-) + CO2 + phosphonatoenolpyruvate  (cytosol)
   Genes: KLFKNNHE_03899

8. phosphoenolpyruvate carboxylase (PPC), EC 4.1.1.31
   CO2 + H2O + phosphonatoenolpyruvate → hydron + oxaloacetate(2-) + phosphate  (cytosol)
   Genes: KLFKNNHE_03285